A KEGG organism pathway
Organism: Streptococcus pneumoniae 670-6B (serotype 6B) (Prokaryotes > Bacteria > Bacilli > Streptococcus)
Derived from the reference map by orthology, which does not show that the pathway is active here.

## Reaction sequence 1
Step 1: Pyruvate => (S)-2-Acetolactate. (S)-2-Acetolactate + CO2 <=> 2 Pyruvate (R00226, EC 2.2.1.6). Catalysed by acetolactate synthase I/II/III large subunit: ilvB (SP670_0519); acetolactate synthase I/III small subunit: ilvN (SP670_0520).
Step 2: (S)-2-Acetolactate <=> 3-Hydroxy-3-methyl-2-oxobutanoic acid (R05071, EC 1.1.1.86). Catalysed by ketol-acid reductoisomerase: ilvC (SP670_0521).
Step 3: 3-Hydroxy-3-methyl-2-oxobutanoic acid => (R)-2,3-Dihydroxy-3-methylbutanoate. (R)-2,3-Dihydroxy-3-methylbutanoate + NADP+ <=> 3-Hydroxy-3-methyl-2-oxobutanoic acid + NADPH + H+ (R04440, EC 1.1.1.86). Catalysed by ketol-acid reductoisomerase: ilvC.
  Alternative to steps 2-3: (S)-2-Acetolactate => (R)-2,3-Dihydroxy-3-methylbutanoate. (R)-2,3-Dihydroxy-3-methylbutanoate + NADP+ <=> (S)-2-Acetolactate + NADPH + H+ (R04439, EC 1.1.1.86). Catalysed by ketol-acid reductoisomerase: ilvC.
Step 4: (R)-2,3-Dihydroxy-3-methylbutanoate => 3-Methyl-2-oxobutanoic acid. (R)-2,3-Dihydroxy-3-methylbutanoate <=> 3-Methyl-2-oxobutanoic acid + H2O (R04441, EC 4.2.1.9). Catalysed by dihydroxy-acid dehydratase: ilvD (SP670_2270).
Step 5: 3-Methyl-2-oxobutanoic acid <=> L-Valine. L-Valine + 2-Oxoglutarate <=> 3-Methyl-2-oxobutanoic acid + L-Glutamate (R01214, EC 2.6.1.42). Catalysed by branched-chain amino acid aminotransferase: ilvE (SP670_1469).
Step 6: New starting compound: 2-Oxobutanoate => (S)-2-Aceto-2-hydroxybutanoate. Pyruvate + 2-Oxobutanoate <=> (S)-2-Aceto-2-hydroxybutanoate + CO2 (R08648, EC 2.2.1.6). Catalysed by acetolactate synthase I/II/III large subunit: ilvB; acetolactate synthase I/III small subunit: ilvN.
Step 7: (S)-2-Aceto-2-hydroxybutanoate <=> (R)-3-Hydroxy-3-methyl-2-oxopentanoate (R05069, EC 1.1.1.86). Catalysed by ketol-acid reductoisomerase: ilvC.
Step 8: (R)-3-Hydroxy-3-methyl-2-oxopentanoate => (R)-2,3-Dihydroxy-3-methylpentanoate. (R)-2,3-Dihydroxy-3-methylpentanoate + NADP+ <=> (R)-3-Hydroxy-3-methyl-2-oxopentanoate + NADPH + H+ (R05068, EC 1.1.1.86). Catalysed by ketol-acid reductoisomerase: ilvC.
Step 9: (R)-2,3-Dihydroxy-3-methylpentanoate => (S)-3-Methyl-2-oxopentanoic acid. (R)-2,3-Dihydroxy-3-methylpentanoate <=> (S)-3-Methyl-2-oxopentanoic acid + H2O (R05070, EC 4.2.1.9). Catalysed by dihydroxy-acid dehydratase: ilvD.
Step 10: (S)-3-Methyl-2-oxopentanoic acid <=> L-Isoleucine. L-Isoleucine + 2-Oxoglutarate <=> (S)-3-Methyl-2-oxopentanoic acid + L-Glutamate (R02199, EC 2.6.1.42). Catalysed by branched-chain amino acid aminotransferase: ilvE.

## Further reactions
  (R)-2-Methylmalate => 2-Methylmaleate. (R)-2-Methylmalate <=> 2-Methylmaleate + H2O (R03896, EC 4.2.1.35). Catalysed by 3-isopropylmalate/(R)-2-methylmalate dehydratase small subunit: SP670_1021.
  2-Methylmaleate => D-erythro-3-Methylmalate. 2-Methylmaleate + H2O <=> D-erythro-3-Methylmalate (R03898, EC 4.2.1.35). Catalysed by 3-isopropylmalate/(R)-2-methylmalate dehydratase small subunit: SP670_1021.
  D-erythro-3-Methylmalate => 2-Oxobutanoate. 2-Oxobutanoate + CO2 + NADH + H+ <=> D-erythro-3-Methylmalate + NAD+ (R00994, EC 1.1.1.85). Catalysed by 3-isopropylmalate dehydrogenase: leuB (SP670_1019).
  alpha-Isopropylmalate => 2-Isopropylmaleate. alpha-Isopropylmalate <=> 2-Isopropylmaleate + H2O (R03968, EC 4.2.1.33). Catalysed by 3-isopropylmalate/(R)-2-methylmalate dehydratase small subunit: SP670_1021.
  2-Isopropylmaleate => (2R,3S)-3-Isopropylmalate. (2R,3S)-3-Isopropylmalate <=> 2-Isopropylmaleate + H2O (R04001, EC 4.2.1.33). Catalysed by 3-isopropylmalate/(R)-2-methylmalate dehydratase small subunit: SP670_1021.
  (2R,3S)-3-Isopropylmalate => (2S)-2-Isopropyl-3-oxosuccinate. (2R,3S)-3-Isopropylmalate + NAD+ <=> (2S)-2-Isopropyl-3-oxosuccinate + NADH + H+ (R04426, EC 1.1.1.85). Catalysed by 3-isopropylmalate dehydrogenase: leuB.
  L-Aspartate => 4-Phospho-L-aspartate. ATP + L-Aspartate <=> ADP + 4-Phospho-L-aspartate (R00480, EC 2.7.2.4). Catalysed by aspartate kinase: SP670_0487.
  4-Phospho-L-aspartate => L-Aspartate 4-semialdehyde. L-Aspartate 4-semialdehyde + Orthophosphate + NADP+ <=> 4-Phospho-L-aspartate + NADPH + H+ (R02291, EC 1.2.1.11). Catalysed by aspartate-semialdehyde dehydrogenase: asd (SP670_1306).
  2-Oxoglutarate <=> L-Glutamate. L-Alanine + 2-Oxoglutarate <=> Pyruvate + L-Glutamate (R00258, EC 2.6.1.2). Catalysed by alanine-synthesizing transaminase: SP670_2072.
  2-Oxoglutarate => Succinyl-CoA. 2-Oxoglutarate + CoA + NAD+ <=> Succinyl-CoA + CO2 + NADH + H+ (R08549, EC 1.2.1.105). Catalysed by dihydrolipoyl dehydrogenase: lpdA (SP670_1111).
  2-Oxoadipate => Glutaryl-CoA. 2-Oxoadipate + CoA + NAD+ <=> Glutaryl-CoA + CO2 + NADH + H+ (R01933, EC 1.2.1.-). Catalysed by dihydrolipoyl dehydrogenase: lpdA.
  Pyruvate => Acetyl-CoA. Pyruvate + CoA + NAD+ <=> Acetyl-CoA + CO2 + NADH + H+ (R00209, EC 1.2.1.104). Catalysed by pyruvate dehydrogenase E1 component subunit alpha: SP670_1108; pyruvate dehydrogenase E1 component subunit beta: SP670_1109; dihydrolipoyl dehydrogenase: lpdA; pyruvate dehydrogenase E2 component (dihydrolipoyllysine-residue acetyltransferase): SP670_1110.
  (S)-2-Acetolactate => (R)-Acetoin. (S)-2-Acetolactate <=> (R)-Acetoin + CO2 (R02948, EC 4.1.1.5). Catalysed by acetolactate decarboxylase: budA (SP670_0905).
  3-Methyl-2-oxobutanoic acid => 2-Methylpropanoyl-CoA. 3-Methyl-2-oxobutanoic acid + CoA + NAD+ <=> 2-Methylpropanoyl-CoA + CO2 + NADH + H+ (R01210, EC 1.2.1.25). Catalysed by dihydrolipoyl dehydrogenase: lpdA.
  2-Oxobutanoate <=> (S)-2-Aminobutanoate. (S)-2-Aminobutanoate + 2-Oxoglutarate <=> 2-Oxobutanoate + L-Glutamate (R10991, EC 2.6.1.42). Catalysed by branched-chain amino acid aminotransferase: ilvE.
  (S)-3-Methyl-2-oxopentanoic acid => (S)-2-Methylbutanoyl-CoA. (S)-3-Methyl-2-oxopentanoic acid + CoA + NAD+ <=> (S)-2-Methylbutanoyl-CoA + CO2 + NADH + H+ (R03171, EC 1.2.1.25). Catalysed by dihydrolipoyl dehydrogenase: lpdA.
  alpha-Isopropylmalate => (2R,3S)-3-Isopropylmalate. (2R,3S)-3-Isopropylmalate <=> alpha-Isopropylmalate (R10170, EC 4.2.1.33). Catalysed by 3-isopropylmalate/(R)-2-methylmalate dehydratase small subunit: SP670_1021.
  (2R,3S)-3-Isopropylmalate => 4-Methyl-2-oxopentanoate. (2R,3S)-3-Isopropylmalate + NAD+ <=> 4-Methyl-2-oxopentanoate + CO2 + NADH + H+ (R10052, EC 1.1.1.85). Catalysed by 3-isopropylmalate dehydrogenase: leuB.
  4-Methyl-2-oxopentanoate <=> L-Leucine. L-Leucine + 2-Oxoglutarate <=> 4-Methyl-2-oxopentanoate + L-Glutamate (R01090, EC 2.6.1.42). Catalysed by branched-chain amino acid aminotransferase: ilvE.
  4-Methyl-2-oxopentanoate => 3-Methylbutanoyl-CoA. 4-Methyl-2-oxopentanoate + CoA + NAD+ <=> 3-Methylbutanoyl-CoA + CO2 + NADH + H+ (R01651, EC 1.2.1.25). Catalysed by dihydrolipoyl dehydrogenase: lpdA.
  Links 2-Oxo-5-methylthiopentanoic acid and Homomethionine. 2-Oxo-5-methylthiopentanoic acid + L-Amino acid <=> Homomethionine + 2-Oxo acid (R08622, EC 2.6.1.-). Catalysed by branched-chain amino acid aminotransferase: ilvE.
  Links 2-Oxo-6-methylthiohexanoic acid and Dihomomethionine. 2-Oxo-6-methylthiohexanoic acid + L-Amino acid <=> Dihomomethionine + 2-Oxo acid (R08626, EC 2.6.1.-). Catalysed by branched-chain amino acid aminotransferase: ilvE.

Name of this pathway: 2-Oxocarboxylic acid metabolism - Streptococcus pneumoniae 670-6B (serotype 6B)
KEGG pathway snb01210
Class: Pathway map

## Modules complete in this genome
  Valine/isoleucine biosynthesis, pyruvate => valine / 2-oxobutanoate => isoleucine (M00019)
  Pyruvate oxidation, pyruvate => acetyl-CoA (M00307)
